# Sulfur cycle - Durio zibethinus (durian)
KEGG pathway dzi01320
Organism: Durio zibethinus (durian) (Eukaryotes > Plants > Eudicots > Mallow family)
Derived from the reference map by orthology, which does not show that the pathway is active here.
Class: Pathway map

[Assimilatory sulfate reduction, plants, sulfate => H2S (module M00987, complete in this genome)]
Step 1: Sulfate => Adenylyl sulfate. ATP + Sulfate <=> Diphosphate + Adenylyl sulfate (R00529, EC 2.7.7.4). Catalysed by 3'-phosphoadenosine 5'-phosphosulfate synthase: 111279607, 111280068, 111291650, 111312800.
Step 2: Adenylyl sulfate => Sulfite. AMP + Sulfite + Glutathione disulfide <=> Adenylyl sulfate + 2 Glutathione (R05717, EC 1.8.4.9). Catalysed by adenylyl-sulfate reductase (glutathione): 111275205, 111278275.
Step 3: Sulfite => Hydrogen sulfide. Hydrogen sulfide + 6 Oxidized ferredoxin + 3 H2O <=> Sulfite + 6 Reduced ferredoxin + 6 H+ (R00859, EC 1.8.7.1). Catalysed by sulfite reductase (ferredoxin): 111284864, 111301154, 111302726.

[Further reactions]
- Adenylyl sulfate => 3'-Phosphoadenylyl sulfate. ATP + Adenylyl sulfate <=> ADP + 3'-Phosphoadenylyl sulfate (R00509, EC 2.7.1.25). Catalysed by adenylylsulfate kinase: 111277904, 111277909, 111292062, 111294109, 111296333, 111299934; 3'-phosphoadenosine 5'-phosphosulfate synthase: 111279607, 111280068, 111291650, 111312800.
- Hydrogen sulfide => L-Cysteine. O-Acetyl-L-serine + Hydrogen sulfide <=> L-Cysteine + Acetate (R00897, EC 2.5.1.47). Catalysed by cysteine synthase: 111275591, 111277215, 111279271, 111287519, 111295316, 111295318, 111307678; L-3-cyanoalanine synthase/ cysteine synthase: CYSC1 (111304748).

[Modules complete in this genome]
- Cysteine biosynthesis, serine => cysteine (M00021)
- Assimilatory sulfate reduction, plants, sulfate => H2S (M00987)
